One subsystem of Path2Models BMID000000141474, a genome-scale metabolic model of Roseobacter denitrificans (strain ATCC 33942 / OCh 114): 7 reactions and 4 genes.
The model assigns no subsystems; reactions are grouped by the KEGG pathway of their KEGG reaction, so a group may be only a fragment of its pathway. Arrows are two-way because the pipeline did not curate directions.

- H(+) + NADH(2-) + dioxygen + p-cumate <-> cis-5,6-dihydroxy-4-isopropylcyclohexa-1,3-dienecarboxylate + NAD(+) in the intracellular. R05247 (EC 1.13.11.-, 1.14.12.-), encoded by RD1_0947. KEGG R05247.
- H(+) + NADH(2-) + acetyl-CoA(4-) <-> CoA + acetaldehyde + NAD(+) in the intracellular. acetaldehyde:NAD+ oxidoreductase (CoA-acetylating) (EC 1.2.1.10), encoded by MetaCyc_GJIZ_2052_MONOMER. KEGG R00228.
- pyruvate + acetaldehyde <-> 4-hydroxy-2-oxopentanoate in the intracellular. 4-hydroxy-2-oxopentanoate pyruvate-lyase (acetaldehyde-forming) (EC 4.1.3.39), encoded by MetaCyc_GJIZ_288_MONOMER. KEGG R00750.
- H2O + 2-Hydroxy-2,4-pentadienoate <-> 4-hydroxy-2-oxopentanoate in the intracellular. R02601 (EC 4.2.1.-, 4.2.1.80), no gene assigned. KEGG R02601.
- 2-Hydroxy-5-methyl-cis,cis-muconate <-> 5-methyl-2-oxo-3-hexene-1,6-dioate in the intracellular. 2-Hydroxy-5-methyl-cis,cis-muconate 2-Oxo-5-methyl-cis-muconate isomerase (EC 5.3.2.-), encoded by RD1_1131. KEGG R05389.
- 2-Hydroxy-cis-hex-2,4-dienoate + H2O <-> 4-hydroxy-2-oxohexanoate in the intracellular. R05297 (EC 4.2.1.132, 4.2.1.80), no gene assigned. KEGG R05297, R05864.
- pyruvate + propanal <-> 4-hydroxy-2-oxohexanoate in the intracellular. R05298 (EC 4.1.3.-, 4.1.3.39), no gene assigned. KEGG R05298.

Subsystem: Xylene degradation